Ubiquinone and other terpenoid-quinone biosynthesis in Homo sapiens
Subsystem of Generic genome-scale metabolic model of Homo sapiens (QuantitativeBiology/ai-hackathon-humangem), a genome-scale metabolic model of Homo sapiens. It holds 4 reactions and 1 gene.

1. MAR20106, EC 2.5.1.39
   4-hydroxybenzoate + all-trans-decaprenyl-diphosphate => 3-decaprenyl-4-hydroxybenzoate + PPi  (cytosol)
   Genes: UBIAD1

2. MAR20107, EC 2.5.1.39
   4-hydroxybenzoate + all-trans-decaprenyl-diphosphate => 3-decaprenyl-4-hydroxybenzoate + PPi  (endoplasmic reticulum)
   Genes: UBIAD1

3. MAR20108, EC 2.5.1.39
   4-hydroxybenzoate + all-trans-decaprenyl-diphosphate => 3-decaprenyl-4-hydroxybenzoate + PPi  (Golgi apparatus)
   Genes: UBIAD1

4. MAR20109, EC 2.5.1.39
   4-hydroxybenzoate + all-trans-decaprenyl-diphosphate => 3-decaprenyl-4-hydroxybenzoate + PPi  (nucleus)
   Genes: UBIAD1